Cardiolipin Biosynthesis CL(20:5(5Z,8Z,11Z,14Z,17Z)/18:4(6Z,9Z,12Z,15Z)/16:1(9Z)/20:2(11Z,14Z)) (SMP0326847)

Organism: Mus musculus
Category: Metabolite Pathway / Metabolic

Summary
Cardiolipin (CL) is an important component of the inner mitochondrial membrane where it constitutes about 20% of the total lipid composition. It is essential for the optimal function of numerous enzymes that are involved in mitochondrial energy metabolism (Wikipedia). Cardiolipin biosynthesis occurs mainly in the mitochondria, but there also exists an alternative synthesis route for CDP-diacylglycerol that takes place in the endoplasmic reticulum. This second route may supplement this pathway. All membrane-localized enzymes are coloured dark green in the image. First, dihydroxyacetone phosphate (or glycerone phosphate) from glycolysis is used by the cytosolic enzyme glycerol-3-phosphate dehydrogenase [NAD(+)] to synthesize sn-glycerol 3-phosphate. Second, the mitochondrial outer membrane enzyme glycerol-3-phosphate acyltransferase esterifies an acyl-group to the sn-1 position of sn-glycerol 3-phosphate to form 1-acyl-sn-glycerol 3-phosphate (lysophosphatidic acid or LPA). Third, the enzyme 1-acyl-sn-glycerol-3-phosphate acyltransferase converts LPA into phosphatidic acid (PA or 1,2-diacyl-sn-glycerol 3-phosphate) by esterifying an acyl-group to the sn-2 position of the glycerol backbone. PA is then transferred to the inner mitochondrial membrane to continue cardiolipin synthesis. Fourth, magnesium-dependent phosphatidate cytidylyltransferase catalyzes the conversion of PA into CDP-diacylglycerol. Fifth, CDP-diacylglycerol--glycerol-3-phosphate 3-phosphatidyltransferase synthesizes phosphatidylglycerophosphate (PGP). Sixth, phosphatidylglycerophosphatase and protein-tyrosine phosphatase dephosphorylates PGP to form phosphatidylglycerol (PG). Last, cardiolipin synthase catalyzes the synthesis of cardiolipin by transferring a phosphatidyl group from a second CDP-diacylglycerol to PG. It requires a divalent metal cation cofactor.

Proteins
Glycerol-3-phosphate dehydrogenase [NAD(+)], cytoplasmic (Gpd1, P13707); Glycerol-3-phosphate dehydrogenase [NAD(+)], cytoplasmic (Gpd1, Q5DTS5); 1-Acyl-sn-glycerol-3-phosphate acyltransferase epsilon (Agpat5, Q9D1E8); 1-acyl-sn-glycerol-3-phosphate acyltransferase epsilon (Agpat5, Q8CGN6); Phosphatidate cytidylyltransferase 2 (Cds2, Q99L43); Phosphatidate cytidylyltransferase 2 (Cds2, Q6NSU1); CDP-diacylglycerol--glycerol-3-phosphate 3-phosphatidyltransferase, mitochondrial (Pgs1, Q8BHF7); CDP-diacylglycerol--glycerol-3-phosphate 3-phosphatidyltransferase, mitochondrial (Pgs1, Q8R4R7); Phosphatidylglycerophosphatase and protein-tyrosine phosphatase 1 (Ptpmt1, Q66GT5); Phosphatidylglycerophosphatase and protein-tyrosine phosphatase 1 (Ptpmt1, Q9D622); Glycerol-3-phosphate acyltransferase; Cardiolipin synthase

Genes in the diagram
Gpam, Crls1

Metabolites
Coenzyme A; Cytidine monophosphate; Cytidine triphosphate; Dihydroxyacetone phosphate; Eicosapentaenoyl-CoA; Glycerol 3-phosphate; Hydrogen Ion; LysoPA(20:5(5Z,8Z,11Z,14Z,17Z)/0:0); NAD; NADH; PA(20:5(5Z,8Z,11Z,14Z,17Z)/18:4(6Z,9Z,12Z,15Z)); PG(16:0/16:0); Phosphate; Pyrophosphate; Stearidonoyl-CoA; Water

Reactions among these elements
1. Dihydroxyacetone phosphate + NADH => Glycerol 3-phosphate + NAD; enzyme: Glycerol-3-phosphate dehydrogenase [NAD(+)], cytoplasmic (Gpd1)
2. Eicosapentaenoyl-CoA + Glycerol 3-phosphate => Coenzyme A + LysoPA(20:5(5Z,8Z,11Z,14Z,17Z)/0:0); enzyme: Glycerol-3-phosphate acyltransferase (Gpam)

References
PMID 3027100, PMID 3755721, PMID 3015943, PMID 1721057, PMID 16682971, PMID 16141072